A KEGG organism pathway
Organism: Burkholderia thailandensis USAMRU Malaysia #20 (Prokaryotes > Bacteria > Betaproteobacteria > Burkholderia)
Projected from a reference pathway through KEGG orthologs, so not all of it need apply to this organism.
Only part of this genome's gene assignments is listed here.

## Interactions and regulation (reference wiring, genes placed by orthology)
* Key: -> activation, -| inhibition, => induced expression, =| repressed expression, --- binding, -+- dissociation, ..> indirect effect, -/- lost interaction, ... state change.
* acrB/BTRA_5110 [acrB] --- BTRA_4497 [tolC]/BTRA_5108 [tolC]/BTRA_946 [tolC]
* lpxA -> KDO2-lipid A

## Genes
* lpxA (BTRA_2004): acyl-[acyl-carrier-protein]-UDP-N-acetylglucosamine O-acyltransferase [K00677; EC 2.3.1.129]
* BTRA_3294: N-acetylmuramoyl-L-alanine amidase family protein [K01448; EC 3.5.1.28]
* dsbA (BTRA_226): thiol:disulfide interchange protein DsbA [K03673; EC 1.8.4.15]
* BTRA_1903: cyclophilin type peptidyl-prolyl cis-trans isomerase\/CLD family protein [K03767; EC 5.2.1.8]
* BTRA_1643: peptidase Do family protein [K04771; EC 3.4.21.107]
* BTRA_2607: PDZ domain family protein [K04771; EC 3.4.21.107]
* BTRA_3341: peptidase Do family protein [K04771; EC 3.4.21.107]
* arnC (BTRA_2151): undecaprenyl-phosphate 4-deoxy-4-formamido-L-arabinose transferase [K10012; EC 2.4.2.53]
* BTRA_4497: outer membrane efflux family protein [K12340]
* BTRA_5108: outer membrane efflux family protein [K12340]
* BTRA_946: outer membrane efflux family protein [K12340]
* BTRA_2148: undecaprenyl phosphate-alpha-L-ara4FN deformylase [K13014; EC 3.5.1.-]
* acrB (BTRA_3335): multidrug efflux pump [K18138]
* BTRA_5110: multidrug efflux pump [K18138]

This pathway is Cationic antimicrobial peptide (CAMP) resistance - Burkholderia thailandensis USAMRU Malaysia #20.
KEGG pathway bthm01503
Class: Human Diseases > Drug resistance: antimicrobial
